One subsystem of SRR9274744.asm1 (Gibbons-Lab/2021_microbiome_course_data), a genome-scale metabolic model of an organism or community that the file does not name: 8 reactions and 4 genes.
The model file names no subsystems; reactions are grouped by the subsystem or pathway that their identifiers have in BiGG, VMH, KEGG or MetaCyc, so a group may be only a fragment of its pathway.

1. HMEDS
   2-C-methyl-D-erythritol 2,4-cyclodiphosphate + 2 Reduced ferredoxin => 2 Oxidized ferredoxin + H2O + Hmbpp c  (cytosol)
   Genes: k141_50_31

2. HMEDR
   2 H+ + Hmbpp c + Nicotinamide adenine dinucleotide - reduced => H2O + Isopentenyl diphosphate + Nicotinamide adenine dinucleotide  (cytosol)
   Genes: k141_0_71

3. DCPDPS
   Farnesyl diphosphate + 7 Isopentenyl diphosphate => (E,E,E,E,E,E,E,Z,Z) Decaprenyl diphosphate + 7 Diphosphate  (cytosol)

4. UDPDPS2
   (E,E,E,E,E,E,E,Z,Z) Decaprenyl diphosphate + Isopentenyl diphosphate + H+ => Diphosphate + Undecaprenyl diphosphate  (cytosol)
   Genes: k141_19_79

5. Decaprenyl synthase, EC 2.5.1.91
   Farnesyl diphosphate + 7 Isopentenyl diphosphate => All trans Decaprenyl diphosphate + 7 Diphosphate  (cytosol)
   Genes: k141_147_107 or k141_19_79

6. Undecaprenyl-diphosphate synthase
   All trans Decaprenyl diphosphate + Isopentenyl diphosphate + H+ => Diphosphate + Undecaprenyl diphosphate  (cytosol)
   Genes: k141_19_79

7. IPDPUDCT
   Geranylgeranyl diphosphate + 7 Isopentenyl diphosphate + H+ => 7 Diphosphate + Undecaprenyl diphosphate  (cytosol)
   Genes: k141_19_79

8. 2C-methyl-D-erythritol 2,4 cyclodiphosphate dehydratase
   2-C-methyl-D-erythritol 2,4-cyclodiphosphate + H+ => 1-hydroxy-2-methyl-2-(E)-butenyl 4-diphosphate + H2O  (cytosol)
   Genes: k141_50_31

Genes: k141_147_107, k141_19_79, k141_0_71, k141_50_31

Subsystem: Polyprenyl Metabolism